# De Novo Triacylglycerol Biosynthesis TG(18:0/22:2(13Z,16Z)/18:4(6Z,9Z,12Z,15Z)) (SMP0152425)

Organism: Bos taurus
Category: Metabolite Pathway / Metabolic
Propagated by homology from SMP0018666

## Reactions among these elements
1. Dihydroxyacetone phosphate + NADH => Glycerol 3-phosphate + NAD; catalysed by Glycerol-3-phosphate dehydrogenase [NAD(+)], cytoplasmic (GPD1)
2. Stearoyl-CoA + Glycerol 3-phosphate => Coenzyme A + LysoPA(18:0/0:0); catalysed by Glycerol-3-phosphate acyltransferase (GNPAT), glycerol-3-phosphate acyltransferase
3. LysoPA(18:0/0:0) + Docosadienoyl-CoA => Coenzyme A + PA(18:0/22:2(13Z,16Z)); catalysed by 1-Acyl-sn-glycerol-3-phosphate acyltransferase (AGPAT1)
4. PA(18:0/22:2(13Z,16Z)) + Water => DG(18:0/22:2(13Z,16Z)/0:0) + Phosphate; catalysed by Phosphatidate phosphatase
5. DG(18:0/22:2(13Z,16Z)/0:0) + Stearidonoyl-CoA => TG(18:0/22:2(13Z,16Z)/18:4(6Z,9Z,12Z,15Z)) + Coenzyme A; catalysed by Diacylglycerol O-acyltransferase

## Proteins
Glycerol-3-phosphate dehydrogenase [NAD(+)], cytoplasmic (GPD1, Q5EA88)

## Metabolites
Coenzyme A; DG(18:0/22:2(13Z,16Z)/0:0); Dihydroxyacetone phosphate; Docosadienoyl-CoA; Glycerol 3-phosphate; Hydrogen Ion; LysoPA(18:0/0:0); NAD; NADH; PA(18:0/22:2(13Z,16Z)); Phosphate; Stearidonoyl-CoA; Stearoyl-CoA; TG(18:0/22:2(13Z,16Z)/18:4(6Z,9Z,12Z,15Z)); Water

## Summary
A triglyceride (TG, triacylglycerol, TAG, or triacylglyceride) is an ester derived from glycerol and three fatty acids. Triglycerides are the main constituents of body fat in humans and other animals, as well as vegetable fat. They are also present in the blood to enable the bidirectional transference of adipose fat and blood glucose from the liver, and are a major component of human skin oils. (Wikipedia) De novo biosynthesis of triglycerides is also known as the phosphatidic acid pathway, and it is mainly associated with the liver and adipose tissue. All membrane-localized enzymes are coloured dark green in the image. First, dihydroxyacetone phosphate (or glycerone phosphate) from glycolysis is used by the cytosolic enzyme glycerol-3-phosphate dehydrogenase [NAD(+)] to synthesize sn-glycerol 3-phosphate. Second, the mitochondrial outer membrane enzyme glycerol-3-phosphate acyltransferase esterifies an acyl-group to the sn-1 position of sn-glycerol 3-phosphate to form 1-acyl-sn-glycerol 3-phosphate (lysophosphatidic acid or LPA). The next three steps are localized to the endoplasmic reticulum membrane. The enzyme 1-acyl-sn-glycerol-3-phosphate acyltransferase converts LPA into phosphatidic acid (1,2-diacyl-sn-glycerol 3-phosphate) by esterifying an acyl-group to the sn-2 position of the glycerol backbone. Next, magnesium-dependent phosphatidate phosphatase catalyzes the conversion of phosphatidic acid into diacylglycerol. Last, the enzyme diacylglycerol O-acyltransferase synthesizes triacylglycerol from diacylglycerol and a fatty acyl-CoA.

## References
PMID 16305752, PMID 16276094, PMID 11860120, PMID 19393038, PMID 11827942, PMID 12077321